modelSCE_COL (edkerk/pcSecYeastSpecies): Reactions with no subsystem (part 112 of 122)
Organism: Saccharomyces cerevisiae S288C
21256 reactions and 874 genes.

reaction | equation | compartment | EC | gene rule | PMID
r_YDR012W_subunit_degradation | 470 H2O + 470 ATP + YDR012W_subunit -> 470 H+ + 470 phosphate + 16 L-glutamate + 4 L-methionine + 46 L-alanine + 12 L-glutamine + 470 ADP + 7 L-aspartate + 28 L-glycine + 25 L-arginine + 16 L-asparagine + 25 L-serine + L-cysteine + 10 L-histidine + 15 L-isoleucine + 17 L-proline + 27 L-threonine + 6 L-tryptophan + 6 L-tyrosine + 28 L-leucine + 32 L-lysine + 8 L-phenylalanine + 34 L-valine | cytoplasm | - | - | -
YDR025W folding into c | YDR025W_peptide -> YDR025W_folding | cytoplasm | - | - | -
YDR025W Misfolding | YDR025W_folding -> YDR025W_misfolding | cytoplasm | - | - | -
YDR025W Misfolding | YDR025W_misfolding -> YDR025W_subunit | cytoplasm | - | - | -
r_YDR025W_subunit_degradation | 202 H2O + 202 ATP + YDR025W_subunit -> 202 H+ + 202 phosphate + 4 L-glutamate + 3 L-methionine + 10 L-alanine + 6 L-glutamine + 202 ADP + 2 L-aspartate + 9 L-glycine + 12 L-arginine + 7 L-asparagine + 9 L-serine + 2 L-cysteine + 5 L-histidine + 10 L-isoleucine + 8 L-proline + 13 L-threonine + L-tryptophan + 6 L-tyrosine + 5 L-leucine + 20 L-lysine + 8 L-phenylalanine + 17 L-valine | cytoplasm | - | - | -
YDR064W folding into c | YDR064W_peptide -> YDR064W_folding | cytoplasm | - | - | -
YDR064W Misfolding | YDR064W_folding -> YDR064W_misfolding | cytoplasm | - | - | -
YDR064W Misfolding | YDR064W_misfolding -> YDR064W_subunit | cytoplasm | - | - | -
r_YDR064W_subunit_degradation | 196 H2O + 196 ATP + YDR064W_subunit -> 196 H+ + 196 phosphate + 7 L-glutamate + 4 L-methionine + 15 L-alanine + 3 L-glutamine + 196 ADP + 4 L-aspartate + 8 L-glycine + 14 L-arginine + 6 L-asparagine + 14 L-serine + 4 L-histidine + 13 L-isoleucine + 7 L-proline + 5 L-threonine + 2 L-tryptophan + 7 L-tyrosine + 14 L-leucine + 13 L-lysine + 2 L-phenylalanine + 10 L-valine | cytoplasm | - | - | -
YDR101C folding into c | YDR101C_peptide -> YDR101C_folding | cytoplasm | - | - | -
YDR101C Misfolding | YDR101C_folding -> YDR101C_misfolding | cytoplasm | - | - | -
YDR101C Misfolding | YDR101C_misfolding -> YDR101C_subunit | cytoplasm | - | - | -
r_YDR101C_subunit_degradation | 770 H2O + 770 ATP + YDR101C_subunit -> 770 H+ + 770 phosphate + 34 L-glutamate + 10 L-methionine + 35 L-alanine + 27 L-glutamine + 770 ADP + 31 L-aspartate + 38 L-glycine + 23 L-arginine + 23 L-asparagine + 51 L-serine + 9 L-cysteine + 15 L-histidine + 38 L-isoleucine + 27 L-proline + 52 L-threonine + 6 L-tryptophan + 15 L-tyrosine + 68 L-leucine + 40 L-lysine + 12 L-phenylalanine + 40 L-valine | cytoplasm | - | - | -
YDR363W_A folding into c | YDR363W_A_peptide -> YDR363W_A_folding | cytoplasm | - | - | -
YDR363W_A Misfolding | YDR363W_A_folding -> YDR363W_A_misfolding | cytoplasm | - | - | -
YDR363W_A Misfolding | YDR363W_A_misfolding -> YDR363W_A_subunit | cytoplasm | - | - | -
r_YDR363W_A_subunit_degradation | 115 H2O + 115 ATP + YDR363W_A_subunit -> 115 H+ + 115 phosphate + 13 L-glutamate + 2 L-methionine + 7 L-alanine + 4 L-glutamine + 115 ADP + 12 L-aspartate + L-glycine + 2 L-arginine + 8 L-asparagine + 4 L-serine + 5 L-isoleucine + L-proline + 7 L-threonine + 3 L-tryptophan + L-tyrosine + 4 L-leucine + 9 L-lysine + 3 L-phenylalanine + 4 L-valine | cytoplasm | - | - | -
YDR382W folding into c | YDR382W_peptide -> YDR382W_folding | cytoplasm | - | - | -
YDR382W Misfolding | YDR382W_folding -> YDR382W_misfolding | cytoplasm | - | - | -
YDR382W Misfolding | YDR382W_misfolding -> YDR382W_subunit | cytoplasm | - | - | -
r_YDR382W_subunit_degradation | 143 H2O + 143 ATP + YDR382W_subunit -> 143 H+ + 143 phosphate + 16 L-glutamate + 3 L-methionine + 23 L-alanine + 2 L-glutamine + 143 ADP + 7 L-aspartate + 14 L-glycine + L-arginine + 2 L-asparagine + 8 L-serine + 4 L-isoleucine + 2 L-proline + 2 L-threonine + 2 L-tyrosine + 9 L-leucine + 7 L-lysine + 3 L-phenylalanine + 6 L-valine | cytoplasm | - | - | -
YDR394W folding into c | YDR394W_peptide -> YDR394W_folding | cytoplasm | - | - | -
YDR394W Misfolding | YDR394W_folding -> YDR394W_misfolding | cytoplasm | - | - | -
YDR394W Misfolding | YDR394W_misfolding -> YDR394W_subunit | cytoplasm | - | - | -
r_YDR394W_subunit_degradation | 556 H2O + 556 ATP + YDR394W_subunit -> 556 H+ + 556 phosphate + 33 L-glutamate + 12 L-methionine + 32 L-alanine + 18 L-glutamine + 556 ADP + 31 L-aspartate + 22 L-glycine + 30 L-arginine + 17 L-asparagine + 30 L-serine + 4 L-histidine + 29 L-isoleucine + 19 L-proline + 21 L-threonine + 12 L-tyrosine + 46 L-leucine + 26 L-lysine + 12 L-phenylalanine + 35 L-valine | cytoplasm | - | - | -
YDR418W folding into c | YDR418W_peptide -> YDR418W_folding | cytoplasm | - | - | -
YDR418W Misfolding | YDR418W_folding -> YDR418W_misfolding | cytoplasm | - | - | -
YDR418W Misfolding | YDR418W_misfolding -> YDR418W_subunit | cytoplasm | - | - | -
r_YDR418W_subunit_degradation | 214 H2O + 214 ATP + YDR418W_subunit -> 214 H+ + 214 phosphate + 12 L-glutamate + 3 L-methionine + 16 L-alanine + 6 L-glutamine + 214 ADP + 8 L-aspartate + 13 L-glycine + 8 L-arginine + 7 L-asparagine + 10 L-serine + L-cysteine + 2 L-histidine + 15 L-isoleucine + 11 L-proline + 6 L-threonine + 2 L-tyrosine + 11 L-leucine + 18 L-lysine + 4 L-phenylalanine + 13 L-valine | cytoplasm | - | - | -
YDR427W folding into c | YDR427W_peptide -> YDR427W_folding | cytoplasm | - | - | -
YDR427W Misfolding | YDR427W_folding -> YDR427W_misfolding | cytoplasm | - | - | -
YDR427W Misfolding | YDR427W_misfolding -> YDR427W_subunit | cytoplasm | - | - | -
r_YDR427W_subunit_degradation | 510 H2O + 510 ATP + YDR427W_subunit -> 510 H+ + 510 phosphate + 23 L-glutamate + 9 L-methionine + 14 L-alanine + 18 L-glutamine + 510 ADP + 35 L-aspartate + 11 L-glycine + 14 L-arginine + 19 L-asparagine + 35 L-serine + L-cysteine + 8 L-histidine + 28 L-isoleucine + 9 L-proline + 19 L-threonine + 5 L-tryptophan + 14 L-tyrosine + 57 L-leucine + 35 L-lysine + 23 L-phenylalanine + 17 L-valine | cytoplasm | - | - | -
YDR447C folding into c | YDR447C_peptide -> YDR447C_folding | cytoplasm | - | - | -
YDR447C Misfolding | YDR447C_folding -> YDR447C_misfolding | cytoplasm | - | - | -
YDR447C Misfolding | YDR447C_misfolding -> YDR447C_subunit | cytoplasm | - | - | -
r_YDR447C_subunit_degradation | 176 H2O + 176 ATP + YDR447C_subunit -> 176 H+ + 176 phosphate + 7 L-glutamate + 3 L-methionine + 6 L-alanine + 7 L-glutamine + 176 ADP + 7 L-aspartate + 6 L-glycine + 17 L-arginine + 7 L-asparagine + 10 L-serine + L-cysteine + L-histidine + 7 L-isoleucine + 4 L-proline + 8 L-threonine + 5 L-tyrosine + 15 L-leucine + 14 L-lysine + 2 L-phenylalanine + 10 L-valine | cytoplasm | - | - | -
YDR450W folding into c | YDR450W_peptide -> YDR450W_folding | cytoplasm | - | - | -
YDR450W Misfolding | YDR450W_folding -> YDR450W_misfolding | cytoplasm | - | - | -
YDR450W Misfolding | YDR450W_misfolding -> YDR450W_subunit | cytoplasm | - | - | -
r_YDR450W_subunit_degradation | 189 H2O + 189 ATP + YDR450W_subunit -> 189 H+ + 189 phosphate + 7 L-glutamate + 3 L-methionine + 7 L-alanine + 8 L-glutamine + 189 ADP + 8 L-aspartate + 10 L-glycine + 16 L-arginine + 9 L-asparagine + 4 L-serine + L-cysteine + 7 L-histidine + 10 L-isoleucine + 2 L-proline + 10 L-threonine + 2 L-tryptophan + 4 L-tyrosine + 15 L-leucine + 11 L-lysine + 3 L-phenylalanine + 10 L-valine | cytoplasm | - | - | -
YDR471W folding into c | YDR471W_peptide -> YDR471W_folding | cytoplasm | - | - | -
YDR471W Misfolding | YDR471W_folding -> YDR471W_misfolding | cytoplasm | - | - | -
YDR471W Misfolding | YDR471W_misfolding -> YDR471W_subunit | cytoplasm | - | - | -
r_YDR471W_subunit_degradation | 176 H2O + 176 ATP + YDR471W_subunit -> 176 H+ + 176 phosphate + 9 L-glutamate + 2 L-methionine + 12 L-alanine + 4 L-glutamine + 176 ADP + 2 L-aspartate + 8 L-glycine + 8 L-arginine + 3 L-asparagine + 7 L-serine + 6 L-histidine + 4 L-isoleucine + 6 L-proline + 6 L-threonine + L-tryptophan + 4 L-tyrosine + 6 L-leucine + 23 L-lysine + 9 L-phenylalanine + 17 L-valine | cytoplasm | - | - | -
YDR500C folding into c | YDR500C_peptide -> YDR500C_folding | cytoplasm | - | - | -
YDR500C Misfolding | YDR500C_folding -> YDR500C_misfolding | cytoplasm | - | - | -
YDR500C Misfolding | YDR500C_misfolding -> YDR500C_subunit | cytoplasm | - | - | -
r_YDR500C_subunit_degradation | 114 H2O + 114 ATP + YDR500C_subunit -> 114 H+ + 114 phosphate + 3 L-methionine + 7 L-alanine + 2 L-glutamine + 114 ADP + 9 L-glycine + 11 L-arginine + 4 L-asparagine + 10 L-serine + 4 L-cysteine + 6 L-histidine + 2 L-proline + 9 L-threonine + L-tryptophan + 2 L-tyrosine + 2 L-leucine + 11 L-lysine + 4 L-phenylalanine + 2 L-valine | cytoplasm | - | - | -
YEL054C folding into c | YEL054C_peptide -> YEL054C_folding | cytoplasm | - | - | -
YEL054C Misfolding | YEL054C_folding -> YEL054C_misfolding | cytoplasm | - | - | -
YEL054C Misfolding | YEL054C_misfolding -> YEL054C_subunit | cytoplasm | - | - | -
r_YEL054C_subunit_degradation | 214 H2O + 214 ATP + YEL054C_subunit -> 214 H+ + 214 phosphate + 12 L-glutamate + 3 L-methionine + 16 L-alanine + 6 L-glutamine + 214 ADP + 8 L-aspartate + 13 L-glycine + 8 L-arginine + 7 L-asparagine + 10 L-serine + L-cysteine + 2 L-histidine + 15 L-isoleucine + 11 L-proline + 6 L-threonine + 2 L-tyrosine + 11 L-leucine + 18 L-lysine + 4 L-phenylalanine + 13 L-valine | cytoplasm | - | - | -
YER012W folding into c | YER012W_peptide -> YER012W_folding | cytoplasm | - | - | -
YER012W Misfolding | YER012W_folding -> YER012W_misfolding | cytoplasm | - | - | -
YER012W Misfolding | YER012W_misfolding -> YER012W_subunit | cytoplasm | - | - | -
r_YER012W_subunit_degradation | 257 H2O + 257 ATP + YER012W_subunit -> 257 H+ + 257 phosphate + 11 L-glutamate + 6 L-methionine + 10 L-alanine + 13 L-glutamine + 257 ADP + 17 L-aspartate + 13 L-glycine + 11 L-arginine + 3 L-asparagine + 15 L-serine + L-cysteine + 4 L-histidine + 14 L-isoleucine + 7 L-proline + 8 L-threonine + 11 L-tyrosine + 19 L-leucine + 14 L-lysine + 7 L-phenylalanine + 15 L-valine | cytoplasm | - | - | -
YER021W folding into c | YER021W_peptide -> YER021W_folding | cytoplasm | - | - | -
YER021W Misfolding | YER021W_folding -> YER021W_misfolding | cytoplasm | - | - | -
YER021W Misfolding | YER021W_misfolding -> YER021W_subunit | cytoplasm | - | - | -
r_YER021W_subunit_degradation | 679 H2O + 679 ATP + YER021W_subunit -> 679 H+ + 679 phosphate + 36 L-glutamate + 14 L-methionine + 22 L-alanine + 20 L-glutamine + 679 ADP + 39 L-aspartate + 12 L-glycine + 19 L-arginine + 35 L-asparagine + 51 L-serine + 7 L-cysteine + 13 L-histidine + 36 L-isoleucine + 11 L-proline + 27 L-threonine + 3 L-tryptophan + 23 L-tyrosine + 71 L-leucine + 40 L-lysine + 21 L-phenylalanine + 24 L-valine | cytoplasm | - | - | -
YER056C_A folding into c | YER056C_A_peptide -> YER056C_A_folding | cytoplasm | - | - | -
YER056C_A Misfolding | YER056C_A_folding -> YER056C_A_misfolding | cytoplasm | - | - | -
YER056C_A Misfolding | YER056C_A_misfolding -> YER056C_A_subunit | cytoplasm | - | - | -
r_YER056C_A_subunit_degradation | 157 H2O + 157 ATP + YER056C_A_subunit -> 157 H+ + 157 phosphate + 6 L-glutamate + 2 L-methionine + 11 L-alanine + 6 L-glutamine + 157 ADP + L-aspartate + 7 L-glycine + 13 L-arginine + 4 L-asparagine + 7 L-serine + 4 L-cysteine + 2 L-histidine + 7 L-isoleucine + 4 L-proline + 9 L-threonine + 3 L-tyrosine + 5 L-leucine + 19 L-lysine + 2 L-phenylalanine + 10 L-valine | cytoplasm | - | - | -
YER074W folding into c | YER074W_peptide -> YER074W_folding | cytoplasm | - | - | -
YER074W Misfolding | YER074W_folding -> YER074W_misfolding | cytoplasm | - | - | -
YER074W Misfolding | YER074W_misfolding -> YER074W_subunit | cytoplasm | - | - | -
r_YER074W_subunit_degradation | 175 H2O + 175 ATP + YER074W_subunit -> 175 H+ + 175 phosphate + 8 L-glutamate + 2 L-methionine + 13 L-alanine + 5 L-glutamine + 175 ADP + 6 L-aspartate + 9 L-glycine + 14 L-arginine + 6 L-asparagine + 7 L-serine + L-histidine + 3 L-isoleucine + 3 L-proline + 5 L-threonine + 4 L-tyrosine + 9 L-leucine + 19 L-lysine + 7 L-phenylalanine + 15 L-valine | cytoplasm | - | - | -
YER094C folding into c | YER094C_peptide -> YER094C_folding | cytoplasm | - | - | -
YER094C Misfolding | YER094C_folding -> YER094C_misfolding | cytoplasm | - | - | -
YER094C Misfolding | YER094C_misfolding -> YER094C_subunit | cytoplasm | - | - | -
r_YER094C_subunit_degradation | 266 H2O + 266 ATP + YER094C_subunit -> 266 H+ + 266 phosphate + 14 L-glutamate + 6 L-methionine + 14 L-alanine + 5 L-glutamine + 266 ADP + 13 L-aspartate + 18 L-glycine + 8 L-arginine + 7 L-asparagine + 16 L-serine + 4 L-cysteine + 2 L-histidine + 14 L-isoleucine + 7 L-proline + 10 L-threonine + L-tryptophan + 8 L-tyrosine + 19 L-leucine + 13 L-lysine + 12 L-phenylalanine + 15 L-valine | cytoplasm | - | - | -
YER102W folding into c | YER102W_peptide -> YER102W_folding | cytoplasm | - | - | -
YER102W Misfolding | YER102W_folding -> YER102W_misfolding | cytoplasm | - | - | -
YER102W Misfolding | YER102W_misfolding -> YER102W_subunit | cytoplasm | - | - | -
r_YER102W_subunit_degradation | 260 H2O + 260 ATP + YER102W_subunit -> 260 H+ + 260 phosphate + 14 L-glutamate + 2 L-methionine + 23 L-alanine + 7 L-glutamine + 260 ADP + 3 L-aspartate + 16 L-glycine + 22 L-arginine + 8 L-asparagine + 17 L-serine + 2 L-cysteine + 4 L-histidine + 11 L-isoleucine + 4 L-proline + 12 L-threonine + 3 L-tryptophan + 6 L-tyrosine + 10 L-leucine + 22 L-lysine + 7 L-phenylalanine + 8 L-valine | cytoplasm | - | - | -
YER117W folding into c | YER117W_peptide -> YER117W_folding | cytoplasm | - | - | -
YER117W Misfolding | YER117W_folding -> YER117W_misfolding | cytoplasm | - | - | -
YER117W Misfolding | YER117W_misfolding -> YER117W_subunit | cytoplasm | - | - | -
r_YER117W_subunit_degradation | 178 H2O + 178 ATP + YER117W_subunit -> 178 H+ + 178 phosphate + 4 L-glutamate + 7 L-methionine + 15 L-alanine + 2 L-glutamine + 178 ADP + 5 L-aspartate + 17 L-glycine + 10 L-arginine + 8 L-asparagine + 10 L-serine + 2 L-cysteine + 7 L-isoleucine + 7 L-proline + 3 L-threonine + 2 L-tryptophan + 2 L-tyrosine + 9 L-leucine + 11 L-lysine + 3 L-phenylalanine + 14 L-valine | cytoplasm | - | - | -
YER131W folding into c | YER131W_peptide -> YER131W_folding | cytoplasm | - | - | -
YER131W Misfolding | YER131W_folding -> YER131W_misfolding | cytoplasm | - | - | -
YER131W Misfolding | YER131W_misfolding -> YER131W_subunit | cytoplasm | - | - | -
r_YER131W_subunit_degradation | 154 H2O + 154 ATP + YER131W_subunit -> 154 H+ + 154 phosphate + 4 L-glutamate + 3 L-methionine + 16 L-alanine + L-glutamine + 154 ADP + 4 L-aspartate + 3 L-glycine + 16 L-arginine + 8 L-asparagine + 8 L-serine + 4 L-cysteine + 3 L-histidine + 6 L-isoleucine + 9 L-proline + L-threonine + 4 L-tyrosine + 4 L-leucine + 15 L-lysine + L-phenylalanine + 10 L-valine | cytoplasm | - | - | -
YER143W folding into c | YER143W_peptide -> YER143W_folding | cytoplasm | - | - | -
YER143W Misfolding | YER143W_folding -> YER143W_misfolding | cytoplasm | - | - | -
YER143W Misfolding | YER143W_misfolding -> YER143W_subunit | cytoplasm | - | - | -
r_YER143W_subunit_degradation | 556 H2O + 556 ATP + YER143W_subunit -> 556 H+ + 556 phosphate + 25 L-glutamate + 14 L-methionine + 31 L-alanine + 24 L-glutamine + 556 ADP + 30 L-aspartate + 27 L-glycine + 22 L-arginine + 19 L-asparagine + 21 L-serine + 3 L-cysteine + 3 L-histidine + 32 L-isoleucine + 26 L-proline + 39 L-threonine + 10 L-tyrosine + 51 L-leucine + 21 L-lysine + 15 L-phenylalanine + 16 L-valine | cytoplasm | - | - | -
YFL007W folding into c | YFL007W_peptide -> YFL007W_folding | cytoplasm | - | - | -
YFL007W Misfolding | YFL007W_folding -> YFL007W_misfolding | cytoplasm | - | - | -
YFL007W Misfolding | YFL007W_misfolding -> YFL007W_subunit | cytoplasm | - | - | -
r_YFL007W_subunit_degradation | 2785 H2O + 2785 ATP + YFL007W_subunit -> 2785 H+ + 2785 phosphate + 128 L-glutamate + 48 L-methionine + 105 L-alanine + 76 L-glutamine + 2785 ADP + 157 L-aspartate + 75 L-glycine + 92 L-arginine + 116 L-asparagine + 175 L-serine + 28 L-cysteine + 57 L-histidine + 151 L-isoleucine + 78 L-proline + 109 L-threonine + 20 L-tryptophan + 85 L-tyrosine + 250 L-leucine + 139 L-lysine + 115 L-phenylalanine + 140 L-valine | cytoplasm | - | - | -
YFL034C_A folding into c | YFL034C_A_peptide -> YFL034C_A_folding | cytoplasm | - | - | -
YFL034C_A Misfolding | YFL034C_A_folding -> YFL034C_A_misfolding | cytoplasm | - | - | -
YFL034C_A Misfolding | YFL034C_A_misfolding -> YFL034C_A_subunit | cytoplasm | - | - | -
r_YFL034C_A_subunit_degradation | 158 H2O + 158 ATP + YFL034C_A_subunit -> 158 H+ + 158 phosphate + 8 L-glutamate + 2 L-methionine + 6 L-alanine + 5 L-glutamine + 158 ADP + 10 L-aspartate + 6 L-glycine + 4 L-arginine + 6 L-asparagine + 10 L-serine + L-histidine + 7 L-isoleucine + 4 L-proline + 8 L-threonine + L-tryptophan + 7 L-tyrosine + 8 L-leucine + 13 L-lysine + 4 L-phenylalanine + 13 L-valine | cytoplasm | - | - | -
YFR004W folding into c | YFR004W_peptide -> YFR004W_folding | cytoplasm | - | - | -
YFR004W Misfolding | YFR004W_folding -> YFR004W_misfolding | cytoplasm | - | - | -
YFR004W Misfolding | YFR004W_misfolding -> YFR004W_subunit | cytoplasm | - | - | -
r_YFR004W_subunit_degradation | 397 H2O + 397 ATP + YFR004W_subunit -> 397 H+ + 397 phosphate + 24 L-glutamate + 17 L-methionine + 19 L-alanine + 14 L-glutamine + 397 ADP + 18 L-aspartate + 19 L-glycine + 12 L-arginine + 16 L-asparagine + 21 L-serine + L-cysteine + 8 L-histidine + 13 L-isoleucine + 6 L-proline + 19 L-threonine + 3 L-tryptophan + 10 L-tyrosine + 27 L-leucine + 24 L-lysine + 6 L-phenylalanine + 30 L-valine | cytoplasm | - | - | -
YFR010W folding into c | YFR010W_peptide -> YFR010W_folding | cytoplasm | - | - | -
YFR010W Misfolding | YFR010W_folding -> YFR010W_misfolding | cytoplasm | - | - | -
YFR010W Misfolding | YFR010W_misfolding -> YFR010W_subunit | cytoplasm | - | - | -
r_YFR010W_subunit_degradation | 648 H2O + 648 ATP + YFR010W_subunit -> 648 H+ + 648 phosphate + 46 L-glutamate + 12 L-methionine + 23 L-alanine + 26 L-glutamine + 648 ADP + 26 L-aspartate + 27 L-glycine + 21 L-arginine + 31 L-asparagine + 39 L-serine + 5 L-cysteine + 7 L-histidine + 27 L-isoleucine + 19 L-proline + 24 L-threonine + 3 L-tryptophan + 17 L-tyrosine + 42 L-leucine + 50 L-lysine + 26 L-phenylalanine + 29 L-valine | cytoplasm | - | - | -
YFR031C_A folding into c | YFR031C_A_peptide -> YFR031C_A_folding | cytoplasm | - | - | -
YFR031C_A Misfolding | YFR031C_A_folding -> YFR031C_A_misfolding | cytoplasm | - | - | -
YFR031C_A Misfolding | YFR031C_A_misfolding -> YFR031C_A_subunit | cytoplasm | - | - | -
r_YFR031C_A_subunit_degradation | 330 H2O + 330 ATP + YFR031C_A_subunit -> 330 H+ + 330 phosphate + 8 L-glutamate + 3 L-methionine + 23 L-alanine + 8 L-glutamine + 330 ADP + 9 L-aspartate + 35 L-glycine + 26 L-arginine + 11 L-asparagine + 15 L-serine + 10 L-histidine + 18 L-isoleucine + 11 L-proline + 10 L-threonine + L-tryptophan + 7 L-tyrosine + 16 L-leucine + 19 L-lysine + 5 L-phenylalanine + 20 L-valine | cytoplasm | - | - | -
YFR032C_A folding into c | YFR032C_A_peptide -> YFR032C_A_folding | cytoplasm | - | - | -
YFR032C_A Misfolding | YFR032C_A_folding -> YFR032C_A_misfolding | cytoplasm | - | - | -
YFR032C_A Misfolding | YFR032C_A_misfolding -> YFR032C_A_subunit | cytoplasm | - | - | -
r_YFR032C_A_subunit_degradation | 76 H2O + 76 ATP + YFR032C_A_subunit -> 76 H+ + 76 phosphate + 2 L-methionine + 9 L-alanine + L-glutamine + 76 ADP + L-aspartate + 3 L-glycine + 4 L-arginine + 4 L-asparagine + 2 L-serine + 6 L-histidine + L-isoleucine + 3 L-proline + 4 L-threonine + 2 L-tyrosine + 3 L-leucine + 13 L-lysine + L-phenylalanine + L-valine | cytoplasm | - | - | -
YFR050C folding into c | YFR050C_peptide -> YFR050C_folding | cytoplasm | - | - | -
YFR050C Misfolding | YFR050C_folding -> YFR050C_misfolding | cytoplasm | - | - | -
YFR050C Misfolding | YFR050C_misfolding -> YFR050C_subunit | cytoplasm | - | - | -
r_YFR050C_subunit_degradation | 345 H2O + 345 ATP + YFR050C_subunit -> 345 H+ + 345 phosphate + 11 L-glutamate + 10 L-methionine + 23 L-alanine + 10 L-glutamine + 345 ADP + 17 L-aspartate + 19 L-glycine + 13 L-arginine + 20 L-asparagine + 18 L-serine + 3 L-histidine + 18 L-isoleucine + 11 L-proline + 16 L-threonine + 3 L-tryptophan + 13 L-tyrosine + 21 L-leucine + 12 L-lysine + 8 L-phenylalanine + 21 L-valine | cytoplasm | - | - | -
YFR052W folding into c | YFR052W_peptide -> YFR052W_folding | cytoplasm | - | - | -
YFR052W Misfolding | YFR052W_folding -> YFR052W_misfolding | cytoplasm | - | - | -
YFR052W Misfolding | YFR052W_misfolding -> YFR052W_subunit | cytoplasm | - | - | -
r_YFR052W_subunit_degradation | 356 H2O + 356 ATP + YFR052W_subunit -> 356 H+ + 356 phosphate + 24 L-glutamate + 7 L-methionine + 14 L-alanine + 10 L-glutamine + 356 ADP + 19 L-aspartate + 4 L-glycine + 4 L-arginine + 25 L-asparagine + 26 L-serine + L-cysteine + 4 L-histidine + 24 L-isoleucine + 8 L-proline + 9 L-threonine + 3 L-tryptophan + 13 L-tyrosine + 37 L-leucine + 25 L-lysine + 14 L-phenylalanine + 4 L-valine | cytoplasm | - | - | -
YGL011C folding into c | YGL011C_peptide -> YGL011C_folding | cytoplasm | - | - | -
YGL011C Misfolding | YGL011C_folding -> YGL011C_misfolding | cytoplasm | - | - | -
YGL011C Misfolding | YGL011C_misfolding -> YGL011C_subunit | cytoplasm | - | - | -
r_YGL011C_subunit_degradation | 327 H2O + 327 ATP + YGL011C_subunit -> 327 H+ + 327 phosphate + 18 L-glutamate + 7 L-methionine + 28 L-alanine + 8 L-glutamine + 327 ADP + 14 L-aspartate + 14 L-glycine + 11 L-arginine + 11 L-asparagine + 14 L-serine + 3 L-cysteine + 4 L-histidine + 18 L-isoleucine + 10 L-proline + 18 L-threonine + L-tryptophan + 13 L-tyrosine + 15 L-leucine + 18 L-lysine + 10 L-phenylalanine + 18 L-valine | cytoplasm | - | - | -
YGL019W folding into c | YGL019W_peptide -> YGL019W_folding | cytoplasm | - | - | -
YGL019W Misfolding | YGL019W_folding -> YGL019W_misfolding | cytoplasm | - | - | -
YGL019W Misfolding | YGL019W_misfolding -> YGL019W_subunit | cytoplasm | - | - | -
r_YGL019W_subunit_degradation | 361 H2O + 361 ATP + YGL019W_subunit -> 361 H+ + 361 phosphate + 36 L-glutamate + 8 L-methionine + 12 L-alanine + 11 L-glutamine + 361 ADP + 22 L-aspartate + 16 L-glycine + 13 L-arginine + 6 L-asparagine + 22 L-serine + 9 L-cysteine + 8 L-histidine + 8 L-isoleucine + 13 L-proline + 10 L-threonine + 4 L-tryptophan + 12 L-tyrosine + 21 L-leucine + 15 L-lysine + 18 L-phenylalanine + 15 L-valine | cytoplasm | - | - | -
YGL030W folding into c | YGL030W_peptide -> YGL030W_folding | cytoplasm | - | - | -
YGL030W Misfolding | YGL030W_folding -> YGL030W_misfolding | cytoplasm | - | - | -
YGL030W Misfolding | YGL030W_misfolding -> YGL030W_subunit | cytoplasm | - | - | -
r_YGL030W_subunit_degradation | 136 H2O + 136 ATP + YGL030W_subunit -> 136 H+ + 136 phosphate + 5 L-glutamate + 3 L-methionine + 8 L-alanine + 4 L-glutamine + 136 ADP + 2 L-aspartate + 9 L-glycine + 3 L-arginine + 4 L-asparagine + 10 L-serine + 7 L-isoleucine + 2 L-proline + 7 L-threonine + 6 L-tyrosine + 13 L-leucine + 12 L-lysine + 2 L-phenylalanine + 9 L-valine | cytoplasm | - | - | -
YGL031C folding into c | YGL031C_peptide -> YGL031C_folding | cytoplasm | - | - | -
YGL031C Misfolding | YGL031C_folding -> YGL031C_misfolding | cytoplasm | - | - | -
YGL031C Misfolding | YGL031C_misfolding -> YGL031C_subunit | cytoplasm | - | - | -
r_YGL031C_subunit_degradation | 201 H2O + 201 ATP + YGL031C_subunit -> 201 H+ + 201 phosphate + 10 L-glutamate + 2 L-methionine + 18 L-alanine + 7 L-glutamine + 201 ADP + 3 L-aspartate + 8 L-glycine + 16 L-arginine + 4 L-asparagine + 14 L-serine + 2 L-histidine + 7 L-isoleucine + 4 L-proline + 7 L-threonine + L-tryptophan + L-tyrosine + 7 L-leucine + 30 L-lysine + 8 L-phenylalanine + 7 L-valine | cytoplasm | - | - | -
YGL048C folding into c | YGL048C_peptide -> YGL048C_folding | cytoplasm | - | - | -
YGL048C Misfolding | YGL048C_folding -> YGL048C_misfolding | cytoplasm | - | - | -
YGL048C Misfolding | YGL048C_misfolding -> YGL048C_subunit | cytoplasm | - | - | -
r_YGL048C_subunit_degradation | 526 H2O + 526 ATP + YGL048C_subunit -> 526 H+ + 526 phosphate + 35 L-glutamate + 15 L-methionine + 26 L-alanine + 13 L-glutamine + 526 ADP + 20 L-aspartate + 27 L-glycine + 27 L-arginine + 14 L-asparagine + 24 L-serine + 4 L-cysteine + 8 L-histidine + 31 L-isoleucine + 16 L-proline + 18 L-threonine + 8 L-tyrosine + 37 L-leucine + 36 L-lysine + 10 L-phenylalanine + 37 L-valine | cytoplasm | - | - | -
YGL076C folding into c | YGL076C_peptide -> YGL076C_folding | cytoplasm | - | - | -
YGL076C Misfolding | YGL076C_folding -> YGL076C_misfolding | cytoplasm | - | - | -
YGL076C Misfolding | YGL076C_misfolding -> YGL076C_subunit | cytoplasm | - | - | -
r_YGL076C_subunit_degradation | 317 H2O + 317 ATP + YGL076C_subunit -> 317 H+ + 317 phosphate + 16 L-glutamate + 3 L-methionine + 24 L-alanine + 12 L-glutamine + 317 ADP + 4 L-aspartate + 15 L-glycine + 15 L-arginine + 14 L-asparagine + 12 L-serine + 4 L-histidine + 21 L-isoleucine + 11 L-proline + 9 L-threonine + 2 L-tryptophan + 10 L-tyrosine + 20 L-leucine + 29 L-lysine + 10 L-phenylalanine + 14 L-valine | cytoplasm | - | - | -
YGL099W folding into c | YGL099W_peptide -> YGL099W_folding | cytoplasm | - | - | -
YGL099W Misfolding | YGL099W_folding -> YGL099W_misfolding | cytoplasm | - | - | -
YGL099W Misfolding | YGL099W_misfolding -> YGL099W_subunit | cytoplasm | - | - | -
r_YGL099W_subunit_degradation | 832 H2O + 832 ATP + YGL099W_subunit -> 832 H+ + 832 phosphate + 49 L-glutamate + 11 L-methionine + 50 L-alanine + 27 L-glutamine + 832 ADP + 43 L-aspartate + 35 L-glycine + 38 L-arginine + 39 L-asparagine + 37 L-serine + 4 L-cysteine + 11 L-histidine + 28 L-isoleucine + 33 L-proline + 26 L-threonine + 7 L-tryptophan + 21 L-tyrosine + 61 L-leucine + 62 L-lysine + 24 L-phenylalanine + 35 L-valine | cytoplasm | - | - | -
YGL103W folding into c | YGL103W_peptide -> YGL103W_folding | cytoplasm | - | - | -
YGL103W Misfolding | YGL103W_folding -> YGL103W_misfolding | cytoplasm | - | - | -
YGL103W Misfolding | YGL103W_misfolding -> YGL103W_subunit | cytoplasm | - | - | -
r_YGL103W_subunit_degradation | 193 H2O + 193 ATP + YGL103W_subunit -> 193 H+ + 193 phosphate + 5 L-glutamate + 5 L-methionine + 12 L-alanine + 4 L-glutamine + 193 ADP + 5 L-aspartate + 18 L-glycine + 12 L-arginine + 3 L-asparagine + 5 L-serine + 10 L-histidine + 9 L-isoleucine + 8 L-proline + 5 L-threonine + 2 L-tryptophan + 5 L-tyrosine + 9 L-leucine + 18 L-lysine + 5 L-phenylalanine + 10 L-valine | cytoplasm | - | - | -
YGL123W folding into c | YGL123W_peptide -> YGL123W_folding | cytoplasm | - | - | -
YGL123W Misfolding | YGL123W_folding -> YGL123W_misfolding | cytoplasm | - | - | -
YGL123W Misfolding | YGL123W_misfolding -> YGL123W_subunit | cytoplasm | - | - | -
r_YGL123W_subunit_degradation | 330 H2O + 330 ATP + YGL123W_subunit -> 330 H+ + 330 phosphate + 12 L-glutamate + 3 L-methionine + 21 L-alanine + 13 L-glutamine + 330 ADP + 6 L-aspartate + 28 L-glycine + 18 L-arginine + 10 L-asparagine + 12 L-serine + L-cysteine + 3 L-histidine + 17 L-isoleucine + 16 L-proline + 19 L-threonine + 3 L-tryptophan + 4 L-tyrosine + 21 L-leucine + 20 L-lysine + 7 L-phenylalanine + 21 L-valine | cytoplasm | - | - | -
YGL135W folding into c | YGL135W_peptide -> YGL135W_folding | cytoplasm | - | - | -
YGL135W Misfolding | YGL135W_folding -> YGL135W_misfolding | cytoplasm | - | - | -
YGL135W Misfolding | YGL135W_misfolding -> YGL135W_subunit | cytoplasm | - | - | -
r_YGL135W_subunit_degradation | 282 H2O + 282 ATP + YGL135W_subunit -> 282 H+ + 282 phosphate + 9 L-glutamate + 7 L-methionine + 9 L-alanine + 8 L-glutamine + 282 ADP + 12 L-aspartate + 10 L-glycine + 9 L-arginine + 14 L-asparagine + 19 L-serine + 4 L-cysteine + 2 L-histidine + 8 L-isoleucine + 9 L-proline + 6 L-threonine + L-tryptophan + 5 L-tyrosine + 25 L-leucine + 28 L-lysine + 10 L-phenylalanine + 23 L-valine | cytoplasm | - | - | -
YGL141W folding into c | YGL141W_peptide -> YGL141W_folding | cytoplasm | - | - | -
YGL141W Misfolding | YGL141W_folding -> YGL141W_misfolding | cytoplasm | - | - | -
YGL141W Misfolding | YGL141W_misfolding -> YGL141W_subunit | cytoplasm | - | - | -
r_YGL141W_subunit_degradation | 1183 H2O + 1183 ATP + YGL141W_subunit -> 1183 H+ + 1183 phosphate + 67 L-glutamate + 18 L-methionine + 42 L-alanine + 22 L-glutamine + 1183 ADP + 60 L-aspartate + 30 L-glycine + 44 L-arginine + 57 L-asparagine + 80 L-serine + 9 L-cysteine + 17 L-histidine + 50 L-isoleucine + 31 L-proline + 43 L-threonine + 9 L-tryptophan + 39 L-tyrosine + 120 L-leucine + 73 L-lysine + 57 L-phenylalanine + 43 L-valine | cytoplasm | - | - | -
YGL147C folding into c | YGL147C_peptide -> YGL147C_folding | cytoplasm | - | - | -
YGL147C Misfolding | YGL147C_folding -> YGL147C_misfolding | cytoplasm | - | - | -
YGL147C Misfolding | YGL147C_misfolding -> YGL147C_subunit | cytoplasm | - | - | -
r_YGL147C_subunit_degradation | 248 H2O + 248 ATP + YGL147C_subunit -> 248 H+ + 248 phosphate + 9 L-glutamate + 4 L-methionine + 7 L-alanine + 7 L-glutamine + 248 ADP + 11 L-aspartate + 13 L-glycine + 11 L-arginine + 13 L-asparagine + 8 L-serine + L-cysteine + 5 L-histidine + 17 L-isoleucine + 4 L-proline + 12 L-threonine + 6 L-tyrosine + 10 L-leucine + 20 L-lysine + 7 L-phenylalanine + 27 L-valine | cytoplasm | - | - | -
YGL173C folding into c | YGL173C_peptide -> YGL173C_folding | cytoplasm | - | - | -
YGL173C Misfolding | YGL173C_folding -> YGL173C_misfolding | cytoplasm | - | - | -
YGL173C Misfolding | YGL173C_misfolding -> YGL173C_subunit | cytoplasm | - | - | -
r_YGL173C_subunit_degradation | 1986 H2O + 1986 ATP + YGL173C_subunit -> 1986 H+ + 1986 phosphate + 113 L-glutamate + 37 L-methionine + 66 L-alanine + 63 L-glutamine + 1986 ADP + 93 L-aspartate + 82 L-glycine + 65 L-arginine + 89 L-asparagine + 107 L-serine + 6 L-cysteine + 43 L-histidine + 95 L-isoleucine + 91 L-proline + 73 L-threonine + 13 L-tryptophan + 59 L-tyrosine + 146 L-leucine + 138 L-lysine + 78 L-phenylalanine + 72 L-valine | cytoplasm | - | - | -
YGL189C folding into c | YGL189C_peptide -> YGL189C_folding | cytoplasm | - | - | -
YGL189C Misfolding | YGL189C_folding -> YGL189C_misfolding | cytoplasm | - | - | -
YGL189C Misfolding | YGL189C_misfolding -> YGL189C_subunit | cytoplasm | - | - | -
r_YGL189C_subunit_degradation | 154 H2O + 154 ATP + YGL189C_subunit -> 154 H+ + 154 phosphate + 5 L-glutamate + 3 L-methionine + 15 L-alanine + L-glutamine + 154 ADP + 4 L-aspartate + 3 L-glycine + 16 L-arginine + 8 L-asparagine + 8 L-serine + 4 L-cysteine + 3 L-histidine + 6 L-isoleucine + 9 L-proline + L-threonine + 4 L-tyrosine + 4 L-leucine + 15 L-lysine + L-phenylalanine + 10 L-valine | cytoplasm | - | - | -
YGR027C folding into c | YGR027C_peptide -> YGR027C_folding | cytoplasm | - | - | -
YGR027C Misfolding | YGR027C_folding -> YGR027C_misfolding | cytoplasm | - | - | -
YGR027C Misfolding | YGR027C_misfolding -> YGR027C_subunit | cytoplasm | - | - | -
r_YGR027C_subunit_degradation | 140 H2O + 140 ATP + YGR027C_subunit -> 140 H+ + 140 phosphate + 5 L-glutamate + 3 L-methionine + 14 L-alanine + 5 L-glutamine + 140 ADP + 4 L-aspartate + 5 L-glycine + 7 L-arginine + 10 L-serine + 3 L-histidine + 8 L-isoleucine + 4 L-proline + 3 L-threonine + L-tryptophan + 4 L-tyrosine + 9 L-leucine + 18 L-lysine + 6 L-valine | cytoplasm | - | - | -
YGR034W folding into c | YGR034W_peptide -> YGR034W_folding | cytoplasm | - | - | -
YGR034W Misfolding | YGR034W_folding -> YGR034W_misfolding | cytoplasm | - | - | -
YGR034W Misfolding | YGR034W_misfolding -> YGR034W_subunit | cytoplasm | - | - | -
r_YGR034W_subunit_degradation | 165 H2O + 165 ATP + YGR034W_subunit -> 165 H+ + 165 phosphate + 6 L-glutamate + 2 L-methionine + 10 L-alanine + 5 L-glutamine + 165 ADP + 7 L-aspartate + 7 L-glycine + 12 L-arginine + 2 L-asparagine + 12 L-serine + 2 L-histidine + 6 L-isoleucine + 5 L-proline + 3 L-threonine + 3 L-tyrosine + 14 L-leucine + 18 L-lysine + 2 L-phenylalanine + 12 L-valine | cytoplasm | - | - | -
YGR085C folding into c | YGR085C_peptide -> YGR085C_folding | cytoplasm | - | - | -
YGR085C Misfolding | YGR085C_folding -> YGR085C_misfolding | cytoplasm | - | - | -
YGR085C Misfolding | YGR085C_misfolding -> YGR085C_subunit | cytoplasm | - | - | -
r_YGR085C_subunit_degradation | 226 H2O + 226 ATP + YGR085C_subunit -> 226 H+ + 226 phosphate + 10 L-glutamate + 5 L-methionine + 8 L-alanine + 6 L-glutamine + 226 ADP + 11 L-aspartate + 15 L-glycine + 16 L-arginine + 7 L-asparagine + 10 L-serine + L-cysteine + 3 L-histidine + 10 L-isoleucine + 5 L-proline + 12 L-threonine + L-tryptophan + 5 L-tyrosine + 11 L-leucine + 17 L-lysine + 7 L-phenylalanine + 15 L-valine | cytoplasm | - | - | -
YGR118W folding into c | YGR118W_peptide -> YGR118W_folding | cytoplasm | - | - | -
YGR118W Misfolding | YGR118W_folding -> YGR118W_misfolding | cytoplasm | - | - | -
YGR118W Misfolding | YGR118W_misfolding -> YGR118W_subunit | cytoplasm | - | - | -
r_YGR118W_subunit_degradation | 188 H2O + 188 ATP + YGR118W_subunit -> 188 H+ + 188 phosphate + 7 L-glutamate + 2 L-methionine + 9 L-alanine + 2 L-glutamine + 188 ADP + 4 L-aspartate + 16 L-glycine + 12 L-arginine + 10 L-asparagine + 10 L-serine + 2 L-cysteine + 2 L-histidine + 5 L-isoleucine + 6 L-proline + 2 L-threonine + 2 L-tryptophan + L-tyrosine + 13 L-leucine + 22 L-lysine + 6 L-phenylalanine + 13 L-valine | cytoplasm | - | - | -
YGR135W folding into c | YGR135W_peptide -> YGR135W_folding | cytoplasm | - | - | -
YGR135W Misfolding | YGR135W_folding -> YGR135W_misfolding | cytoplasm | - | - | -
YGR135W Misfolding | YGR135W_misfolding -> YGR135W_subunit | cytoplasm | - | - | -
r_YGR135W_subunit_degradation | 335 H2O + 335 ATP + YGR135W_subunit -> 335 H+ + 335 phosphate + 17 L-glutamate + 6 L-methionine + 24 L-alanine + 10 L-glutamine + 335 ADP + 22 L-aspartate + 18 L-glycine + 12 L-arginine + 8 L-asparagine + 17 L-serine + 3 L-histidine + 20 L-isoleucine + 5 L-proline + 22 L-threonine + L-tryptophan + 16 L-tyrosine + 22 L-leucine + 19 L-lysine + 5 L-phenylalanine + 12 L-valine | cytoplasm | - | - | -
YGR148C folding into c | YGR148C_peptide -> YGR148C_folding | cytoplasm | - | - | -
YGR148C Misfolding | YGR148C_folding -> YGR148C_misfolding | cytoplasm | - | - | -
YGR148C Misfolding | YGR148C_misfolding -> YGR148C_subunit | cytoplasm | - | - | -
r_YGR148C_subunit_degradation | 201 H2O + 201 ATP + YGR148C_subunit -> 201 H+ + 201 phosphate + 10 L-glutamate + 2 L-methionine + 18 L-alanine + 7 L-glutamine + 201 ADP + 3 L-aspartate + 9 L-glycine + 17 L-arginine + 4 L-asparagine + 13 L-serine + 2 L-histidine + 6 L-isoleucine + 4 L-proline + 6 L-threonine + L-tryptophan + L-tyrosine + 7 L-leucine + 29 L-lysine + 7 L-phenylalanine + 10 L-valine | cytoplasm | - | - | -
YGR214W folding into c | YGR214W_peptide -> YGR214W_folding | cytoplasm | - | - | -
YGR214W Misfolding | YGR214W_folding -> YGR214W_misfolding | cytoplasm | - | - | -
YGR214W Misfolding | YGR214W_misfolding -> YGR214W_subunit | cytoplasm | - | - | -
r_YGR214W_subunit_degradation | 327 H2O + 327 ATP + YGR214W_subunit -> 327 H+ + 327 phosphate + 27 L-glutamate + 3 L-methionine + 31 L-alanine + 9 L-glutamine + 327 ADP + 13 L-aspartate + 11 L-glycine + 15 L-arginine + 11 L-asparagine + 11 L-serine + L-cysteine + 5 L-histidine + 15 L-isoleucine + 16 L-proline + 17 L-threonine + 5 L-tryptophan + 6 L-tyrosine + 19 L-leucine + 7 L-lysine + 9 L-phenylalanine + 22 L-valine | cytoplasm | - | - | -
YGR253C folding into c | YGR253C_peptide -> YGR253C_folding | cytoplasm | - | - | -
YGR253C Misfolding | YGR253C_folding -> YGR253C_misfolding | cytoplasm | - | - | -
YGR253C Misfolding | YGR253C_misfolding -> YGR253C_subunit | cytoplasm | - | - | -
r_YGR253C_subunit_degradation | 338 H2O + 338 ATP + YGR253C_subunit -> 338 H+ + 338 phosphate + 33 L-glutamate + 7 L-methionine + 26 L-alanine + 7 L-glutamine + 338 ADP + 14 L-aspartate + 19 L-glycine + 11 L-arginine + 7 L-asparagine + 22 L-serine + 3 L-cysteine + 6 L-histidine + 15 L-isoleucine + 5 L-proline + 13 L-threonine + L-tryptophan + 8 L-tyrosine + 28 L-leucine + 15 L-lysine + 8 L-phenylalanine + 13 L-valine | cytoplasm | - | - | -
YHL001W folding into c | YHL001W_peptide -> YHL001W_folding | cytoplasm | - | - | -
YHL001W Misfolding | YHL001W_folding -> YHL001W_misfolding | cytoplasm | - | - | -
YHL001W Misfolding | YHL001W_misfolding -> YHL001W_subunit | cytoplasm | - | - | -
r_YHL001W_subunit_degradation | 179 H2O + 179 ATP + YHL001W_subunit -> 179 H+ + 179 phosphate + 5 L-glutamate + 3 L-methionine + 21 L-alanine + 7 L-glutamine + 179 ADP + 4 L-aspartate + 8 L-glycine + 11 L-arginine + 2 L-asparagine + 7 L-serine + L-cysteine + 8 L-isoleucine + 4 L-proline + 7 L-threonine + 4 L-tryptophan + L-tyrosine + 11 L-leucine + 17 L-lysine + 3 L-phenylalanine + 15 L-valine | cytoplasm | - | - | -
YHL015W folding into c | YHL015W_peptide -> YHL015W_folding | cytoplasm | - | - | -
YHL015W Misfolding | YHL015W_folding -> YHL015W_misfolding | cytoplasm | - | - | -
YHL015W Misfolding | YHL015W_misfolding -> YHL015W_subunit | cytoplasm | - | - | -
r_YHL015W_subunit_degradation | 157 H2O + 157 ATP + YHL015W_subunit -> 157 H+ + 157 phosphate + 12 L-glutamate + 3 L-methionine + 3 L-alanine + 11 L-glutamine + 157 ADP + 3 L-aspartate + 4 L-glycine + 6 L-arginine + 6 L-asparagine + 7 L-serine + 2 L-histidine + 12 L-isoleucine + 5 L-proline + 10 L-threonine + L-tryptophan + 2 L-tyrosine + 6 L-leucine + 14 L-lysine + L-phenylalanine + 14 L-valine | cytoplasm | - | - | -
YHL030W folding into c | YHL030W_peptide -> YHL030W_folding | cytoplasm | - | - | -
YHL030W Misfolding | YHL030W_folding -> YHL030W_misfolding | cytoplasm | - | - | -
YHL030W Misfolding | YHL030W_misfolding -> YHL030W_subunit | cytoplasm | - | - | -